One subsystem of Achromobacter xylosoxidans GCA_001299195.1 (cristalzucsd/Achromobacter_xylosoxidans), a genome-scale metabolic model of Achromobacter xylosoxidans: 19 reactions and 23 genes.
The model file names no subsystems; reactions are grouped by the subsystem or pathway that their identifiers have in BiGG, VMH, KEGG or MetaCyc, so a group may be only a fragment of its pathway.

1. Succinyl-diaminopimelate desuccinylase, EC 3.5.1.18
   N-Succinyl-LL-2,6-diaminoheptanedioate + H2O => LL-2,6-Diaminoheptanedioate + Succinate  (cytoplasm)
   Genes: G_CUI33376__46__1

2. Diaminopimelate epimerase, EC 5.1.1.7
   LL-2,6-Diaminoheptanedioate <=> Meso-2,6-Diaminoheptanedioate  (cytoplasm)
   Genes: G_CUI69440__46__1

3. Diaminopimelate decarboxylase, EC 4.1.1.20
   H+ + Meso-2,6-Diaminoheptanedioate => L-Lysine + CO2  (cytoplasm)
   Genes: G_CUI34917__46__1 or G_CUI71076__46__1

4. Lysine decarboxylase, EC 4.1.1.18
   H+ + L-Lysine => 1,5-Diaminopentane + CO2  (cytoplasm)
   Genes: G_CUI96011__46__1

5. Lysine 2,3-aminomutase, EC 5.4.3.2
   L-Lysine <=> (3S)-3,6-Diaminohexanoate  (cytoplasm)
   Genes: G_CUI55136__46__1

6. Aspartate kinase, EC 2.7.2.4
   L-Aspartate + ATP <=> ADP + 4-Phospho-L-aspartate  (cytoplasm)
   Genes: G_CUI97177__46__1

7. Aspartate-semialdehyde dehydrogenase, EC 1.2.1.11
   L-Aspartate 4-semialdehyde + Phosphate + NADP+ <=> H+ + NADPH + 4-Phospho-L-aspartate  (cytoplasm)
   Genes: G_CUI80472__46__1

8. Homoserine dehydrogenase (NADPH), EC 1.1.1.3
   L-Homoserine + NADP+ <=> H+ + L-Aspartate 4-semialdehyde + NADPH  (cytoplasm)
   Genes: G_CUI65237__46__1 or G_CUJ35883__46__1

9. Dihydrodipicolinate synthase
   L-Aspartate 4-semialdehyde + Pyruvate => H+ + 2 H2O + 2,3-Dihydrodipicolinate  (cytoplasm)
   Genes: G_CUI98303__46__1

10. Dihydrodipicolinate reductase (NADPH), EC 1.3.1.26
   H+ + NADPH + 2,3-Dihydrodipicolinate => NADP+ + 2,3,4,5-Tetrahydrodipicolinate  (cytoplasm)
   Genes: G_CUJ09537__46__1

11. Tetrahydrodipicolinate succinylase, EC 2.3.1.117
   H2O + 2,3,4,5-Tetrahydrodipicolinate + Succinyl-CoA => N-Succinyl-2-L-amino-6-oxoheptanedioate + CoA  (cytoplasm)
   Genes: G_CUJ06959__46__1 or G_CUI33353__46__1

12. Succinyldiaminopimelate transaminase, EC 2.6.1.17
   2-Oxoglutarate + N-Succinyl-LL-2,6-diaminoheptanedioate <=> L-Glutamate + N-Succinyl-2-L-amino-6-oxoheptanedioate  (cytoplasm)
   Genes: G_CUI33346__46__1

13. L-allo-Threonine Aldolase
   L-Allo-threonine => Glycine + Acetaldehyde  (cytoplasm)
   Genes: G_CUJ19142__46__1 or G_CUI85206__46__1

14. L-allo-threonine dehydrogenase, EC 1.1.1.381
   NADP+ + L-Allo-threonine <=> H+ + L-2-Amino-3-oxobutanoate + NADPH  (cytoplasm)
   Genes: G_CUJ06997__46__1

15. L-2-amino-3-oxobutanoate decarboxylation (spontaneous), EC 1.1.1.381
   H+ + L-2-Amino-3-oxobutanoate => Aminoacetone + CO2  (cytoplasm)
   Genes: none (spontaneous)

16. Aminopropanol dehydrogenase reversible, EC 2.3.1.37, 1.1.1.75
   H+ + Aminoacetone + NADH <=> NAD+ + 1-Aminopropan-2-ol  (cytoplasm)
   Genes: G_CUI40932__46__1

17. Homoserine kinase, EC 2.7.1.39
   L-Homoserine + ATP => H+ + ADP + O-Phospho-L-homoserine  (cytoplasm)
   Genes: G_CUI92181__46__1

18. Threonine synthase, EC 4.2.3.1
   H2O + O-Phospho-L-homoserine => L-Threonine + Phosphate  (cytoplasm)
   Genes: G_CUI65253__46__1

19. Threonine aldolase, EC 4.1.2.5, 4.1.2.48
   L-Threonine => Glycine + Acetaldehyde  (cytoplasm)
   Genes: G_CUJ37823__46__1 or G_CUJ07027__46__1 or G_CUI85206__46__1

Genes: G_CUI33376__46__1, G_CUI69440__46__1, G_CUI65253__46__1, G_CUI98303__46__1, G_CUI97177__46__1, G_CUI80472__46__1, G_CUI34917__46__1, G_CUI71076__46__1, G_CUI65237__46__1, G_CUJ35883__46__1, G_CUI96011__46__1, G_CUJ06959__46__1, G_CUI33353__46__1, G_CUJ19142__46__1, G_CUI85206__46__1, G_CUJ37823__46__1, G_CUJ07027__46__1, G_CUI33346__46__1, G_CUJ09537__46__1, G_CUI55136__46__1, G_CUJ06997__46__1, G_CUI40932__46__1, G_CUI92181__46__1

Subsystem: Threonine and Lysine Metabolism